Drug metabolism - other enzymes in Francisella tularensis subsp. tularensis SCHU S4
Subsystem of 177416.18 (emmamglass/Bacterial_Pathogens_GENRE_Database), a genome-scale metabolic model of Francisella tularensis subsp. tularensis SCHU S4. It holds 12 reactions and 10 genes.
The model file names no subsystems; reactions are grouped by the subsystem or pathway that their identifiers have in BiGG, VMH, KEGG or MetaCyc, so a group may be only a fragment of its pathway.
The model names genes by KEGG entries, such as ftu:FTT_0205. These are probably homologs, not this organism's own genes.

1. 6-Methylthiopurine 5'-Monophosphate Ribonucleotide:Diphosphate Phospho-D-Ribosyltransferase (rxn11766_c), EC 2.4.2.8
   PRPP + 6-Methylmercaptopurine <-> 6-Methylthioinosine-5'-monophosphate + PPi + H+  (cytosol)
   Genes: ftu:FTT_0205

2. S-Adenosyl-L-Methionine:6-Thioinosine 5'-Monophosphate S-Methyltransferase (rxn11767_c), EC 2.1.1.67
   S-Adenosyl-L-methionine + 6-Thioinosine 5'-monophosphate <-> S-Adenosyl-homocysteine + H+ + 6-Methylthioinosine-5'-monophosphate  (cytosol)
   Genes: ftu:FTT_1661

3. S-Adenosyl-L-Methionine:6-Thioguanosine Monophosphate S-Methyltransferase (rxn11774_c), EC 2.1.1.67
   S-Adenosyl-L-methionine + 6-Thioguanosine monophosphate <-> 6-Methylthioguanosine monophosphate + S-Adenosyl-homocysteine + H+  (cytosol)
   Genes: ftu:FTT_1661

4. 6-Thioinosine 5'-Monophosphate:Diphosphate Phospho-D-Ribosyltransferase (rxn11765_c), EC 2.4.2.8
   Mercaptopurine + PRPP <-> 6-Thioinosine 5'-monophosphate + PPi + H+  (cytosol)
   Genes: ftu:FTT_0205

5. 6-thioinosine 5'-monophosphate:NAD+ oxidoreductase (rxn11768_c), EC 1.1.1.205
   H2O + NAD + 6-Thioinosine 5'-monophosphate <-> 6-Thioxanthine 5'-monophosphate + NADH + H+  (cytosol)
   Genes: ftu:FTT_1317c

6. 6-Thioxanthine 5'-Monophosphate:L-Glutamine Amido-Ligase (Amp-Forming) (rxn11772_c), EC 6.3.5.2
   6-Thioxanthine 5'-monophosphate + H2O + ATP + L-Glutamine <-> 6-Thioguanosine monophosphate + PPi + AMP + L-Glutamate + 3 H+  (cytosol)
   Genes: ftu:FTT_0909 or ftu:FTT_1019c

7. 6-Thioguanosine Monophosphate:Diphosphate Phospho-D-Ribosyltransferase (rxn11773_c), EC 2.4.2.8
   Thioguanine + PRPP <-> 6-Thioguanosine monophosphate + PPi + H+  (cytosol)
   Genes: ftu:FTT_0205

8. 5-fluorouridine:phosphate alpha-D-ribosyltransferase (rxn11757_c), EC 2.4.2.3
   5-FU + Ribose 1-phosphate -> 5-Fluorouridine + Phosphate  (cytosol)
   Genes: ftu:FTT_1326

9. ATP:5-fluorouridine 5'-phosphotransferase (rxn11760_c), EC 2.7.1.48
   ATP + 5-Fluorouridine <-> 5-Fluorouridine monophosphate + ADP + H+  (cytosol)
   Genes: ftu:FTT_0702 or dva:DAD186_15460

10. ATP:5-fluorodeoxyuridine 5'-phosphotransferase (rxn11761_c), EC 2.7.1.21
   Floxuridine + ATP <-> 5-Fluorodeoxyuridine monophosphate + ADP + H+  (cytosol)
   Genes: ftq:RO31_0710

11. 5'-deoxy-5-fluorocytidine aminohydrolase (rxn11749_c), EC 3.5.4.5
   5'-Deoxy-5-fluorocytidine + H2O + H+ <-> Doxifluridine + NH3  (cytosol)
   Genes: ftu:FTT_1327

12. S-Adenosyl-L-methionine:thiopurine S-methyltransferase (rxn02629_c), EC 2.1.1.67
   Thiopurine + S-Adenosyl-L-methionine -> Thiopurine S-methylether + S-Adenosyl-homocysteine + H+  (cytosol)
   Genes: ftu:FTT_1661

Genes: ftu:FTT_0205, ftu:FTT_1326, ftu:FTT_0909, ftu:FTT_1019c, ftq:RO31_0710, ftu:FTT_1317c, ftu:FTT_1327, ftu:FTT_0702, dva:DAD186_15460, ftu:FTT_1661